One subsystem of unknown_taxon_SEED_model (freiburgermsu/CommScores), a genome-scale metabolic model of an organism or community that the file does not name: 27 reactions and 41 genes.
The model file names no subsystems; reactions are grouped by the subsystem or pathway that their identifiers have in BiGG, VMH, KEGG or MetaCyc, so a group may be only a fragment of its pathway.

1. Uroporphyrinogen I carboxy-lyase, EC 4.1.1.37
   4 H+ + UroporphyrinogenI => 4 CO2 + CoproporphyrinogenI  (cytosol)
   Genes: RP1_S2_assembly.RAST.CDS.5249 or RP1_S2_assembly.RAST.CDS.5249_mRNA

2. 5 aminolevulinate hydro lyase adding 5 aminolevulinate and cyclizing porphobilinogen forming, EC 4.2.1.24
   2 5-Aminolevulinate => 2 H2O + H+ + Porphobilinogen  (cytosol)
   Genes: RP1_S2_assembly.RAST.CDS.4015 or RP1_S2_assembly.RAST.CDS.4015_mRNA

3. porphobilinogen 4 2 carboxyethyl 3 carboxymethylpyrrol 2 ylmethyltransferase hydrolysing, EC 2.5.1.61, 4.3.1.8
   H2O + 4 Porphobilinogen => 4 NH3 + Hydroxymethylbilane  (cytosol)
   Genes: RP1_S2_assembly.RAST.CDS.5201 or RP1_S2_assembly.RAST.CDS.5201_mRNA

4. Hydroxymethylbilane hydro-lyase(cyclizing), EC 4.2.1.75
   Hydroxymethylbilane <=> H2O + UroporphyrinogenIII  (cytosol)
   Genes: RP1_S2_assembly.RAST.CDS.5200 or RP1_S2_assembly.RAST.CDS.5200_mRNA

5. Uroporphyrinogen-III carboxy-lyase, EC 4.1.1.37
   4 H+ + UroporphyrinogenIII => 4 CO2 + CoproporphyrinogenIII  (cytosol)
   Genes: RP1_S2_assembly.RAST.CDS.5249 or RP1_S2_assembly.RAST.CDS.5249_mRNA

6. coproporphyrinogen III S adenosyl L methionine oxidoreductasedecarboxylating, EC 1.3.98.3, 1.3.99.22
   2 S-Adenosyl-L-methionine + CoproporphyrinogenIII => 2 CO2 + 2 L-Methionine + ProtoporphyrinogenIX + 2 5'-Deoxyadenosine  (cytosol)
   Genes: RP1_S2_assembly.RAST.CDS.5087 or RP1_S2_assembly.RAST.CDS.5087_mRNA

7. Coproporphyrinogen:oxygen oxidoreductase(decarboxylating), EC 1.3.3.3
   O2 + 2 H+ + CoproporphyrinogenIII => 2 H2O + 2 CO2 + ProtoporphyrinogenIX  (cytosol)
   Genes: RP1_S2_assembly.RAST.CDS.1146 or RP1_S2_assembly.RAST.CDS.1146_mRNA

8. S-Adenosyl-L-methionine:uroporphyrin-III C-methyltransferase, EC 1.3.1.76
   NAD + Precorrin 2 <=> NADH + 2 H+ + Sirohydrochlorin  (cytosol)
   Genes: RP1_S2_assembly.RAST.CDS.1910 or RP1_S2_assembly.RAST.CDS.4641

9. S-Adenosyl-L-methionine:uroporphyrin-III C-methyltransferase, EC 4.99.1.4
   2 H+ + Siroheme <=> Sirohydrochlorin + Fe2+  (cytosol)
   Genes: RP1_S2_assembly.RAST.CDS.1910 or RP1_S2_assembly.RAST.CDS.4641

10. Fe(II):oxygen oxidoreductase, EC 1.16.3.1
   O2 + 4 H+ + 4 Fe2+ => 2 H2O + 4 fe3  (cytosol)
   Genes: RP1_S2_assembly.RAST.CDS.5273 or RP1_S2_assembly.RAST.CDS.5273_mRNA

11. protoheme ferro lyase protoporphyrin forming, EC 4.99.1.1
   Protoporphyrin + Fe2+ <=> Heme + 2 H+  (cytosol)
   Genes: (RP1_S2_assembly.RAST.CDS.4164 or RP1_S2_assembly.RAST.CDS.4164_mRNA) or (RP1_S2_assembly.RAST.CDS.3199 or RP1_S2_assembly.RAST.CDS.3199_mRNA)

12. protoheme IX farnesyltransferase, EC 2.5.1.-
   H2O + Heme + Farnesyldiphosphate => PPi + H+ + hemeO  (cytosol)
   Genes: RP1_S2_assembly.RAST.CDS.4096

13. L-threonine-O-3-phosphate carboxy-lyase, EC 4.1.1.81
   H+ + L-Threonine phosphate => CO2 + (R)-1-Aminopropan-2-yl phosphate  (cytosol)
   Genes: RP1_S2_assembly.RAST.CDS.2826 or RP1_S2_assembly.RAST.CDS.2826_mRNA

14. adenosylcobyric acid:(R)-1-aminopropan-2-yl phosphate ligase, EC 6.3.1.10
   ATP + (R)-1-Aminopropan-2-yl phosphate + Adenosylcobyric acid => ADP + Phosphate + H+ + Adenosyl cobinamide phosphate  (cytosol)
   Genes: RP1_S2_assembly.RAST.CDS.2827 or RP1_S2_assembly.RAST.CDS.2827_mRNA

15. Adenosyl cobinamide phosphate guanyltransferase, EC 2.7.7.62
   GTP + Adenosyl cobinamide phosphate => PPi + H+ + Adenosylcobinamide-GDP  (cytosol)
   Genes: RP1_S2_assembly.RAST.CDS.2829

16. Adenosylcobalamin 5'-phosphate synthase, EC 2.7.8.26
   alpha-Ribazole + Adenosylcobinamide-GDP <=> H+ + GMP + Calomide  (cytosol)
   Genes: RP1_S2_assembly.RAST.CDS.2830 or RP1_S2_assembly.RAST.CDS.2830_mRNA

17. ATP:cob(I)alamin Co-beta-adenosyltransferase, EC 2.5.1.17
   ATP + Cbl <=> Calomide + Triphosphate  (cytosol)
   Genes: RP1_S2_assembly.RAST.CDS.3786 or RP1_S2_assembly.RAST.CDS.3786_mRNA

18. (S)-4-Amino-5-oxopentanoate 4,5-aminomutase, EC 5.4.3.8
   5-Aminolevulinate <=> L-Glutamate1-semialdehyde  (cytosol)
   Genes: RP1_S2_assembly.RAST.CDS.3253 or RP1_S2_assembly.RAST.CDS.3253_mRNA

19. cob(II)yrinic acid-a,c-diamide:FMN oxidoreductase, EC 1.16.8.1
   FMNH2 + 2 Cob(II)yrinate diamide <=> FMN + 3 H+ + 2 Cob(I)yrinate diamide  (cytosol)
   Genes: RP1_S2_assembly.RAST.CDS.3500 or RP1_S2_assembly.RAST.CDS.3500_mRNA

20. ATP:cob(I)yrinic acid-a,c-diamide Cobeta-adenosyltransferase, EC 2.5.1.17
   ATP + H+ + Cob(I)yrinate diamide => Triphosphate + Adenosyl cobyrinate diamide  (cytosol)
   Genes: RP1_S2_assembly.RAST.CDS.3786 or RP1_S2_assembly.RAST.CDS.3786_mRNA

21. adenosylcobyric acid synthase (glutamine-hydrolysing), EC 6.3.5.10
   4 H2O + 4 ATP + 4 L-Glutamine + Adenosyl cobyrinate diamide => 4 ADP + 4 Phosphate + 4 L-Glutamate + 4 H+ + Adenosylcobyric acid  (cytosol)
   Genes: RP1_S2_assembly.RAST.CDS.2828 or RP1_S2_assembly.RAST.CDS.2828_mRNA

22. adenosylcobyric acid:(R)-1-aminopropan-2-ol ligase (ADP-forming), EC 6.3.1.10
   ATP + 1-Aminopropan-2-ol + Adenosylcobyric acid => ADP + Phosphate + H+ + Adenosyl cobinamide  (cytosol)
   Genes: RP1_S2_assembly.RAST.CDS.2827 or RP1_S2_assembly.RAST.CDS.2827_mRNA

23. Adenosyl cobinamide kinase, EC 2.7.1.156
   ATP + Adenosyl cobinamide => ADP + H+ + Adenosyl cobinamide phosphate  (cytosol)
   Genes: RP1_S2_assembly.RAST.CDS.2829 or RP1_S2_assembly.RAST.CDS.3605

24. rxn04413, EC 2.7.1.156
   GTP + Adenosyl cobinamide => GDP + H+ + Adenosyl cobinamide phosphate  (cytosol)
   Genes: RP1_S2_assembly.RAST.CDS.2829 or RP1_S2_assembly.RAST.CDS.3605

25. ATP:cobinamide Cobeta-adenosyltransferase, EC 2.5.1.17
   ATP + H+ + Cobinamide => Triphosphate + Adenosyl cobinamide  (cytosol)
   Genes: RP1_S2_assembly.RAST.CDS.3786 or RP1_S2_assembly.RAST.CDS.3786_mRNA

26. Nicotinate nucleotide dimethylbenzimidazole phospho D ribosyltransferase, EC 2.4.2.21
   Nicotinate ribonucleotide + Dimethylbenzimidazole <=> H+ + Niacin + alpha-Ribazole 5'-phosphate  (cytosol)
   Genes: RP1_S2_assembly.RAST.CDS.1516 or RP1_S2_assembly.RAST.CDS.1516_mRNA

27. alpha-ribazole 5-phosphate phosphatase, EC 3.1.3.73
   H2O + alpha-Ribazole 5'-phosphate => Phosphate + alpha-Ribazole  (cytosol)
   Genes: RP1_S2_assembly.RAST.CDS.4286 or RP1_S2_assembly.RAST.CDS.4286_mRNA

Genes: RP1_S2_assembly.RAST.CDS.5249, RP1_S2_assembly.RAST.CDS.5249_mRNA, RP1_S2_assembly.RAST.CDS.2827, RP1_S2_assembly.RAST.CDS.2827_mRNA, RP1_S2_assembly.RAST.CDS.5201, RP1_S2_assembly.RAST.CDS.5201_mRNA, RP1_S2_assembly.RAST.CDS.5200, RP1_S2_assembly.RAST.CDS.5200_mRNA, RP1_S2_assembly.RAST.CDS.3786, RP1_S2_assembly.RAST.CDS.3786_mRNA, RP1_S2_assembly.RAST.CDS.4015, RP1_S2_assembly.RAST.CDS.4015_mRNA, RP1_S2_assembly.RAST.CDS.1910, RP1_S2_assembly.RAST.CDS.4641, RP1_S2_assembly.RAST.CDS.2826, RP1_S2_assembly.RAST.CDS.2826_mRNA, RP1_S2_assembly.RAST.CDS.2829, RP1_S2_assembly.RAST.CDS.3605, RP1_S2_assembly.RAST.CDS.3253, RP1_S2_assembly.RAST.CDS.3253_mRNA, RP1_S2_assembly.RAST.CDS.2828, RP1_S2_assembly.RAST.CDS.2828_mRNA, RP1_S2_assembly.RAST.CDS.5087, RP1_S2_assembly.RAST.CDS.5087_mRNA, RP1_S2_assembly.RAST.CDS.3500, RP1_S2_assembly.RAST.CDS.3500_mRNA, RP1_S2_assembly.RAST.CDS.4286, RP1_S2_assembly.RAST.CDS.4286_mRNA, RP1_S2_assembly.RAST.CDS.1146, RP1_S2_assembly.RAST.CDS.1146_mRNA, RP1_S2_assembly.RAST.CDS.2830, RP1_S2_assembly.RAST.CDS.2830_mRNA, RP1_S2_assembly.RAST.CDS.5273, RP1_S2_assembly.RAST.CDS.5273_mRNA, RP1_S2_assembly.RAST.CDS.1516, RP1_S2_assembly.RAST.CDS.1516_mRNA, RP1_S2_assembly.RAST.CDS.4164, RP1_S2_assembly.RAST.CDS.4164_mRNA, RP1_S2_assembly.RAST.CDS.3199, RP1_S2_assembly.RAST.CDS.3199_mRNA, RP1_S2_assembly.RAST.CDS.4096

Subsystem: Porphyrin and chlorophyll metabolism